Cardiolipin Biosynthesis CL(16:1(9Z)/18:4(6Z,9Z,12Z,15Z)/20:4(5Z,8Z,11Z,14Z)/22:5(7Z,10Z,13Z,16Z,19Z)) (PW212225)

Organism: Homo sapiens
Category: Metabolic

Summary
Cardiolipin (CL) is an important component of the inner mitochondrial membrane where it constitutes about 20% of the total lipid composition. It is essential for the optimal function of numerous enzymes that are involved in mitochondrial energy metabolism (Wikipedia). Cardiolipin biosynthesis occurs mainly in the mitochondria, but there also exists an alternative synthesis route for CDP-diacylglycerol that takes place in the endoplasmic reticulum. This second route may supplement this pathway. All membrane-localized enzymes are coloured dark green in the image. First, dihydroxyacetone phosphate (or glycerone phosphate) from glycolysis is used by the cytosolic enzyme glycerol-3-phosphate dehydrogenase [NAD(+)] to synthesize sn-glycerol 3-phosphate. Second, the mitochondrial outer membrane enzyme glycerol-3-phosphate acyltransferase esterifies an acyl-group to the sn-1 position of sn-glycerol 3-phosphate to form 1-acyl-sn-glycerol 3-phosphate (lysophosphatidic acid or LPA). Third, the enzyme 1-acyl-sn-glycerol-3-phosphate acyltransferase converts LPA into phosphatidic acid (PA or 1,2-diacyl-sn-glycerol 3-phosphate) by esterifying an acyl-group to the sn-2 position of the glycerol backbone. PA is then transferred to the inner mitochondrial membrane to continue cardiolipin synthesis. Fourth, magnesium-dependent phosphatidate cytidylyltransferase catalyzes the conversion of PA into CDP-diacylglycerol. Fifth, CDP-diacylglycerol--glycerol-3-phosphate 3-phosphatidyltransferase synthesizes phosphatidylglycerophosphate (PGP). Sixth, phosphatidylglycerophosphatase and protein-tyrosine phosphatase dephosphorylates PGP to form phosphatidylglycerol (PG). Last, cardiolipin synthase catalyzes the synthesis of cardiolipin by transferring a phosphatidyl group from a second CDP-diacylglycerol to PG. It requires a divalent metal cation cofactor.

Reactions among these elements
1. Dihydroxyacetone phosphate + NADH => Glycerol 3-phosphate + NAD; catalysed by Glycerol-3-phosphate dehydrogenase [NAD(+)], cytoplasmic (GPD1)
2. LysoPA(16:1(9Z)/0:0) + Stearidonoyl-CoA => Coenzyme A + PA(16:1(9Z)/18:4(6Z,9Z,12Z,15Z)); catalysed by 1-Acyl-sn-glycerol-3-phosphate acyltransferase epsilon

Proteins
Glycerol-3-phosphate dehydrogenase [NAD(+)], cytoplasmic (GPD1, P21695); 1-Acyl-sn-glycerol-3-phosphate acyltransferase epsilon (AGPAT5, Q9NUQ2); Phosphatidate cytidylyltransferase 2 (CDS2, O95674); CDP-diacylglycerol--glycerol-3-phosphate 3-phosphatidyltransferase, mitochondrial (PGS1, Q32NB8); Phosphatidylglycerophosphatase and protein-tyrosine phosphatase 1 (PTPMT1, Q8WUK0); Cardiolipin synthase (CRLS1, Q9UJA2); Glycerol-3-phosphate acyltransferase

Genes in the diagram
GPAM

Metabolites
CDP-DG(20:4(5Z,8Z,11Z,14Z)/22:5(7Z,10Z,13Z,16Z,19Z)); Coenzyme A; Cytidine monophosphate; Cytidine triphosphate; Dihydroxyacetone phosphate; Glycerol 3-phosphate; Hydrogen Ion; LysoPA(16:1(9Z)/0:0); NAD; NADH; PA(16:1(9Z)/18:4(6Z,9Z,12Z,15Z)); PG(16:0/16:0); Phosphate; Pyrophosphate; Stearidonoyl-CoA; Water

References
PMID 16678169, PMID 21173190, PMID 22409430, PMID 18238778